Pyrimidine catabolism in Enterococcus faecalis V583
Subsystem of AGORA2 Enterococcus faecalis V583, a genome-scale metabolic model of Enterococcus faecalis V583, version 2.01. It holds 16 reactions and 12 genes.

- cytosine + Water + proton => Ammonium + uracil in the cytosol. Cytosine Deaminase (EC 3.5.4.1), encoded by 6666666.59017.peg.1021 or 6666666.59017.peg.364 or 6666666.59017.peg.376 or 6666666.59017.peg.1020. Rhea 20608; KEGG R00974; MetaNetX MNXR96927.
- hydrogenphosphate + Uridine <=> alpha-D-Ribose 1-phosphate + uracil in the cytosol. Pyrimidine-Nucleoside Phosphorylase (Uracil) (EC 2.4.2.2, 2.4.2.3), encoded by 6666666.59017.peg.166. Rhea 24391; KEGG R01876; MetaNetX MNXR103377.
- cytosine + alpha-D-Ribose 1-phosphate <=> Cytidine + hydrogenphosphate in the cytosol. pyrimidine nucleoside phosphorylase cytosine (EC 2.4.2.2), encoded by 6666666.59017.peg.166. MetaNetX MNXR4547.
- Cytidine + Water + proton => Ammonium + Uridine in the cytosol. Cytidine Deaminase (EC 3.5.4.5), encoded by 6666666.59017.peg.168. Rhea 16072; KEGG R01878; MetaNetX MNXR97039.
- dCMP + Water + proton => dUMP + Ammonium in the cytosol. dCMP deaminase irreversible, encoded by 6666666.59017.peg.2344.
- dUMP + Water => Deoxyuridine + hydrogenphosphate in the cytosol. 5-Nucleotidase (dUMP) (EC 3.1.3.5, 3.1.3.89), encoded by 6666666.59017.peg.59. Rhea 29358; KEGG R02102; MetaNetX MNXR102028.
- (S)-dihydroorotate + Nicotinamide adenine dinucleotide => proton + Nicotinamide adenine dinucleotide - reduced + Orotate in the cytosol. NAD dependent dihydoorotic acid dehydrogenase, encoded by 226185.9.1612_11.peg or 226185.9.1613_10.peg.
- 5,6-dihydrouracil + Water => N-carbamoyl-beta-alaninate + proton in the cytosol. Dihydropyrimidinase (5, 6-Dihydrouracil) (EC 3.5.2.2), encoded by 6666666.59017.peg.2467. Rhea 16124; KEGG R02269; MetaNetX MNXR97432.
- 5,6-dihydrothymine + Water => 3-Ureidoisobutyrate + proton in the cytosol. Dihydropyrimidinase (Dihydrothymine) (EC 3.5.2.2), encoded by 6666666.59017.peg.2467. MetaNetX MNXR97433.
- dUTP + Water => dUMP + proton + Diphosphate in the cytosol. DUTP Diphosphatase (EC 3.6.1.-, 3.6.1.23, 3.6.1.9), encoded by 6666666.59017.peg.37. Rhea 10251; KEGG R02100; MetaNetX MNXR97822.
- 5-Methylcytosine + Water + proton => Ammonium + Thymine in the cytosol. 5-Methylcytosine aminohydrolase (EC 3.5.4.1), encoded by 6666666.59017.peg.1021 or 6666666.59017.peg.364 or 6666666.59017.peg.376 or 6666666.59017.peg.1020. MetaNetX MNXR83288.
- Water + UMP => hydrogenphosphate + Uridine in the cytosol. 5-Nucleotidase (UMP) (EC 3.1.3.5), encoded by 6666666.59017.peg.59. Rhea 29362; KEGG R00963; MetaNetX MNXR102032.
- dCMP + Water => Deoxycytidine + hydrogenphosphate in the cytosol. 5-Nucleotidase (dCMP) (EC 3.1.3.5, 3.1.3.89), encoded by 6666666.59017.peg.59. Rhea 29366; KEGG R01664; MetaNetX MNXR102033.
- Deoxycytidine + Water + proton => Deoxyuridine + Ammonium in the cytosol. Deoxycytidine Deaminase (EC 3.5.4.5), encoded by 6666666.59017.peg.168. Rhea 13436; KEGG R02485; MetaNetX MNXR97207.
- CMP + Water => Cytidine + hydrogenphosphate in the cytosol. 5-Nucleotidase (CMP) (EC 3.1.3.5, 3.1.3.91), encoded by 6666666.59017.peg.59. Rhea 29370; KEGG R00511; MetaNetX MNXR102034.
- dTMP + Water => hydrogenphosphate + Thymidine in the cytosol. 5-Nucleotidase (dTMP) (EC 3.1.3.35, 3.1.3.5, 3.1.3.89), encoded by 6666666.59017.peg.59. Rhea 11083; KEGG R01569; MetaNetX MNXR102035.